iRHx_blood_KO_pdh.smbl (St659/SodalisFBAEvolution): Folate Metabolism
Organism: an organism or community that the file does not name
8 reactions.
The model file names no subsystems; reactions are grouped by the subsystem or pathway that their identifiers have in BiGG, VMH, KEGG or MetaCyc, so a group may be only a fragment of its pathway.

1. Glycolaldehyde dehydrogenase (GCALDD), EC 1.2.1.21
   Glycolaldehyde + H2O + Nicotinamide adenine dinucleotide -> Glycolate C2H3O3 + 2 H+ + Nicotinamide adenine dinucleotide - reduced  (cytosol)
   Rhea http://identifiers.org/rhea/20004

2. Aminomethyltransferase (FOMETRi), EC 2.1.2.10
   5-Formyltetrahydrofolate + H+ -> H2O + 5,10-Methenyltetrahydrofolate  (cytosol)
   Rhea http://identifiers.org/rhea/34770

3. Methenyltetrahydrofolate cyclohydrolase (MTHFC), EC 1.5.1.15, 3.5.4.9
   H2O + 5,10-Methenyltetrahydrofolate <-> 10-Formyltetrahydrofolate  (cytosol)
   Rhea http://identifiers.org/rhea/23703

4. Formyltetrahydrofolate deformylase (FTHFD), EC 3.5.1.10
   10-Formyltetrahydrofolate + H2O -> Formate + H+ + 5,6,7,8-Tetrahydrofolate  (cytosol)
   Rhea http://identifiers.org/rhea/19836

5. Glycine Cleavage System (GLYCL), EC 1.4.4.2, 1.8.1.4, 2.1.2.10
   Glycine + Nicotinamide adenine dinucleotide + 5,6,7,8-Tetrahydrofolate -> CO2 + 5,10-Methylenetetrahydrofolate + Nicotinamide adenine dinucleotide - reduced + Ammonium  (cytosol)
   Rhea http://identifiers.org/rhea/27761

6. Methylenetetrahydrofolate dehydrogenase (NADP) (MTHFD), EC 1.5.1.5
   5,10-Methylenetetrahydrofolate + Nicotinamide adenine dinucleotide phosphate <-> 5,10-Methenyltetrahydrofolate + Nicotinamide adenine dinucleotide phosphate - reduced  (cytosol)
   Rhea http://identifiers.org/rhea/22814

7. Tetrahydrofolate aminomethyltransferase (THFAT), EC 2.1.2.10
   H2O + 5,10-Methenyltetrahydrofolate -> 5-Formyltetrahydrofolate + H+  (cytosol)
   Rhea http://identifiers.org/rhea/34770

8. 5,10-methylenetetrahydrofolate reductase (NADH) (MTHFR2), EC 1.5.1.20
   2 H+ + 5,10-Methylenetetrahydrofolate + Nicotinamide adenine dinucleotide - reduced -> 5-Methyltetrahydrofolate + Nicotinamide adenine dinucleotide  (cytosol)
   Rhea http://identifiers.org/rhea/19824